Path2Models BMID000000142157: Biosynthesis of vancomycin group antibiotics
Organism: Corynebacterium pseudotuberculosis PAT10
1 reaction and 1 gene.
The model assigns no subsystems; reactions are grouped by the KEGG pathway of their KEGG reaction, so a group may be only a fragment of its pathway. Arrows are two-way because the pipeline did not curate directions.

1. dTDPglucose 4,6-hydro-lyase, EC 4.2.1.46
   H2O + dTDP-4-dehydro-6-deoxy-alpha-D-glucose ⇌ dTDP-alpha-D-glucose  (intracellular)
   Genes: CpPAT10_0240